One subsystem of SRR9222072.asm1 (Gibbons-Lab/2021_microbiome_course_data), a genome-scale metabolic model of an organism or community that the file does not name: 5 reactions and 2 genes.
The model file names no subsystems; reactions are grouped by the subsystem or pathway that their identifiers have in BiGG, VMH, KEGG or MetaCyc, so a group may be only a fragment of its pathway.

1. Dihydropyrimidinase (5,6-dihydrouracil), EC 3.5.2.2
   5,6-dihydrouracil + H2O => N-Carbamoyl-beta-alanine + H+  (cytosol)
   Genes: k79_37_26

2. B-ureidopropionase, EC 3.5.1.6
   N-Carbamoyl-beta-alanine + H2O + 2 H+ => Beta-Alanine + CO2 + Ammonium  (cytosol)

3. Dihydropyrimidinase (dihydrothymine), EC 3.5.2.2
   5,6-Dihydrothymine + H2O => 3-Ureidoisobutyrate + H+  (cytosol)
   Genes: k79_37_26

4. Dihydrouracil dehydrogenase (NADP), EC 1.3.1.2
   5,6-dihydrouracil + NADP+ <=> H+ + NADPH + Uracil  (cytosol)
   Genes: k79_37_30

5. Dihydrothymin dehydrogenase (NADP), EC 1.3.1.2
   5,6-Dihydrothymine + NADP+ <=> H+ + NADPH + Thymine  (cytosol)
   Genes: k79_37_30

Genes: k79_37_26, k79_37_30

Subsystem: Pyrimidine catabolism